Metabolic pathways - Stakelama tenebrarum (part 4 of 8)
KEGG pathway spzr01100
Organism: Stakelama tenebrarum (Prokaryotes > Bacteria > Alphaproteobacteria > Stakelama)
Projected from a reference pathway through KEGG orthologs, so not all of it need apply to this organism.

[Heme biosynthesis, plants and bacteria, glutamate => heme (module M00121, partly present)]
8) Coproporphyrinogen III <=> Protoporphyrinogen IX. Coproporphyrinogen III + Oxygen <=> Protoporphyrinogen IX + 2 CO2 + 2 H2O (R03220, EC 1.3.3.3). Catalysed by coproporphyrinogen III oxidase: hemF (G5C33_04525). Alternatively: Coproporphyrinogen III + 2 S-Adenosyl-L-methionine <=> Protoporphyrinogen IX + 2 CO2 + 2 L-Methionine + 2 5'-Deoxyadenosine (R06895, EC 1.3.98.3). Catalysed by oxygen-independent coproporphyrinogen III oxidase: hemN (G5C33_18275).
9) Protoporphyrinogen IX <=> Protoporphyrin. Protoporphyrinogen IX + 3 Acceptor <=> Protoporphyrin + 3 Reduced acceptor (R12605, EC 1.3.99.-). Catalysed by protoporphyrinogen IX oxidase: G5C33_01185.
10) Protoporphyrin <=> Heme. Protoporphyrin + Fe2+ <=> Heme + 2 H+ (R00310, EC 4.98.1.1). Catalysed by protoporphyrin/coproporphyrin ferrochelatase: G5C33_19015.

[Riboflavin biosynthesis, plants and bacteria, GTP => riboflavin/FMN/FAD (module M00125, partly present)]
1) GTP <=> 2,5-Diamino-6-(5-phospho-D-ribosylamino)pyrimidin-4(3H)-one. GTP + 4 H2O <=> Formate + 2,5-Diamino-6-(5-phospho-D-ribosylamino)pyrimidin-4(3H)-one + 2 Orthophosphate (R00425, EC 3.5.4.25). Catalysed by GTP cyclohydrolase II: ribA (G5C33_01275); 3,4-dihydroxy 2-butanone 4-phosphate synthase / GTP cyclohydrolase II: ribB (G5C33_00905).
2) 2,5-Diamino-6-(5-phospho-D-ribosylamino)pyrimidin-4(3H)-one <=> 5-Amino-6-(5'-phosphoribosylamino)uracil. 2,5-Diamino-6-(5-phospho-D-ribosylamino)pyrimidin-4(3H)-one + H2O <=> 5-Amino-6-(5'-phosphoribosylamino)uracil + Ammonia (R03459, EC 3.5.4.26). Catalysed by diaminohydroxyphosphoribosylaminopyrimidine deaminase / 5-amino-6-(5-phosphoribosylamino)uracil reductase: ribD (G5C33_00915).
3) 5-Amino-6-(5'-phosphoribosylamino)uracil <=> 5-Amino-6-(5'-phospho-D-ribitylamino)uracil. 5-Amino-6-(5'-phospho-D-ribitylamino)uracil + NADP+ <=> 5-Amino-6-(5'-phosphoribosylamino)uracil + NADPH + H+ (R03458, EC 1.1.1.193). Catalysed by diaminohydroxyphosphoribosylaminopyrimidine deaminase / 5-amino-6-(5-phosphoribosylamino)uracil reductase: ribD.
4) 5-Amino-6-(5'-phospho-D-ribitylamino)uracil <=> 5-Amino-6-(1-D-ribitylamino)uracil. Reaction R07280. No gene is listed for this step.
5) New starting compound: D-Ribulose 5-phosphate <=> L-3,4-Dihydroxybutan-2-one 4-phosphate. D-Ribulose 5-phosphate <=> L-3,4-Dihydroxybutan-2-one 4-phosphate + Formate (R07281, EC 4.1.99.12). Catalysed by 3,4-dihydroxy 2-butanone 4-phosphate synthase / GTP cyclohydrolase II: ribB.
6) 5-Amino-6-(1-D-ribitylamino)uracil + L-3,4-Dihydroxybutan-2-one 4-phosphate <=> 6,7-Dimethyl-8-(D-ribityl)lumazine. 5-Amino-6-(1-D-ribitylamino)uracil + L-3,4-Dihydroxybutan-2-one 4-phosphate <=> 6,7-Dimethyl-8-(D-ribityl)lumazine + 2 H2O + Orthophosphate (R04457, EC 2.5.1.78). Catalysed by 6,7-dimethyl-8-ribityllumazine synthase: G5C33_00900.
7) 6,7-Dimethyl-8-(D-ribityl)lumazine <=> Riboflavin. 2 6,7-Dimethyl-8-(D-ribityl)lumazine <=> Riboflavin + 5-Amino-6-(1-D-ribitylamino)uracil (R00066, EC 2.5.1.9). Catalysed by riboflavin synthase: G5C33_00910.
8) Riboflavin <=> FMN. ATP + Riboflavin <=> ADP + FMN (R00549, EC 2.7.1.26). Catalysed by riboflavin kinase / FMN adenylyltransferase: G5C33_00460.
9) FMN <=> FAD. ATP + FMN <=> Diphosphate + FAD (R00161, EC 2.7.7.2). Catalysed by riboflavin kinase / FMN adenylyltransferase: G5C33_00460.

[Leucine degradation, leucine => acetoacetate + acetyl-CoA (module M00036, partly present)]
1) L-Leucine <=> 4-Methyl-2-oxopentanoate. L-Leucine + 2-Oxoglutarate <=> 4-Methyl-2-oxopentanoate + L-Glutamate (R01090, EC 2.6.1.42). Catalysed by branched-chain amino acid aminotransferase: G5C33_07350, G5C33_16120.
2) 4-Methyl-2-oxopentanoate + Enzyme N6-(lipoyl)lysine => [Dihydrolipoyllysine-residue (2-methylpropanoyl)transferase] S-(3-methylbutanoyl)dihydrolipoyllysine. 4-Methyl-2-oxopentanoate + Thiamin diphosphate <=> 3-Methyl-1-hydroxybutyl-ThPP + CO2 (R07601, EC 1.2.4.4). Catalysed by 2-oxoisovalerate dehydrogenase E1 component subunit alpha: G5C33_03360; 2-oxoisovalerate dehydrogenase E1 component subunit beta: G5C33_03370. Then: 3-Methyl-1-hydroxybutyl-ThPP + Enzyme N6-(lipoyl)lysine <=> [Dihydrolipoyllysine-residue (2-methylpropanoyl)transferase] S-(3-methylbutanoyl)dihydrolipoyllysine + Thiamin diphosphate (R07602, EC 1.2.4.4). Catalysed by 2-oxoisovalerate dehydrogenase E1 component subunit alpha: G5C33_03360; 2-oxoisovalerate dehydrogenase E1 component subunit beta: G5C33_03370.
3) [Dihydrolipoyllysine-residue (2-methylpropanoyl)transferase] S-(3-methylbutanoyl)dihydrolipoyllysine <=> 3-Methylbutanoyl-CoA + Enzyme N6-(dihydrolipoyl)lysine. 3-Methylbutanoyl-CoA + Enzyme N6-(dihydrolipoyl)lysine <=> CoA + [Dihydrolipoyllysine-residue (2-methylpropanoyl)transferase] S-(3-methylbutanoyl)dihydrolipoyllysine (R04097, EC 2.3.1.168). Catalysed by 2-oxoisovalerate dehydrogenase E2 component (dihydrolipoyl transacylase): G5C33_03375.
4) Enzyme N6-(dihydrolipoyl)lysine <=> Enzyme N6-(lipoyl)lysine. Reaction R07618 (G5C33_10540, lpdA), as in step 6 of module M00009.
5) From the product of step 3: 3-Methylbutanoyl-CoA <=> 3-Methylcrotonyl-CoA. 3-Methylbutanoyl-CoA + FAD <=> 3-Methylcrotonyl-CoA + FADH2 (R04095, EC 1.3.8.4, 1.3.8.7). Catalysed by acyl-CoA dehydrogenase: G5C33_12665, G5C33_14115, G5C33_15540, G5C33_15560; isovaleryl-CoA dehydrogenase: G5C33_13580.
6) 3-Methylcrotonyl-CoA <=> 3-Methylglutaconyl-CoA. ATP + 3-Methylcrotonyl-CoA + HCO3- <=> ADP + Orthophosphate + 3-Methylglutaconyl-CoA (R04138, EC 6.4.1.4). Catalysed by 3-methylcrotonyl-CoA carboxylase alpha subunit: G5C33_13550; 3-methylcrotonyl-CoA carboxylase beta subunit: G5C33_13570.
7) 3-Methylglutaconyl-CoA <=> (S)-3-Hydroxy-3-methylglutaryl-CoA. Reaction R02085. No gene is listed for this step.
8) (S)-3-Hydroxy-3-methylglutaryl-CoA <=> Acetoacetate. (S)-3-Hydroxy-3-methylglutaryl-CoA <=> Acetyl-CoA + Acetoacetate (R01360, EC 4.1.3.4). Catalysed by hydroxymethylglutaryl-CoA lyase: G5C33_02910, G5C33_03165.

[C5 isoprenoid biosynthesis, non-mevalonate pathway (module M00096, partly present)]
1) D-Glyceraldehyde 3-phosphate + Pyruvate <=> 1-Deoxy-D-xylulose 5-phosphate. Pyruvate + D-Glyceraldehyde 3-phosphate <=> 1-Deoxy-D-xylulose 5-phosphate + CO2 (R05636, EC 2.2.1.7). Catalysed by 1-deoxy-D-xylulose-5-phosphate synthase: dxs (G5C33_07295).
2) 1-Deoxy-D-xylulose 5-phosphate <=> 2-C-Methyl-D-erythritol 4-phosphate. 2-C-Methyl-D-erythritol 4-phosphate + NADP+ <=> 1-Deoxy-D-xylulose 5-phosphate + NADPH + H+ (R05688, EC 1.1.1.267). Catalysed by 1-deoxy-D-xylulose-5-phosphate reductoisomerase: G5C33_11180.
3) 2-C-Methyl-D-erythritol 4-phosphate <=> 4-(Cytidine 5'-diphospho)-2-C-methyl-D-erythritol. 2-C-Methyl-D-erythritol 4-phosphate + CTP <=> 4-(Cytidine 5'-diphospho)-2-C-methyl-D-erythritol + Diphosphate (R05633, EC 2.7.7.60). Catalysed by 2-C-methyl-D-erythritol 4-phosphate cytidylyltransferase / 2-C-methyl-D-erythritol 2,4-cyclodiphosphate synthase: G5C33_11305.
4) 4-(Cytidine 5'-diphospho)-2-C-methyl-D-erythritol <=> 2-Phospho-4-(cytidine 5'-diphospho)-2-C-methyl-D-erythritol. 4-(Cytidine 5'-diphospho)-2-C-methyl-D-erythritol + ATP <=> 2-Phospho-4-(cytidine 5'-diphospho)-2-C-methyl-D-erythritol + ADP (R05634, EC 2.7.1.148). Catalysed by 4-diphosphocytidyl-2-C-methyl-D-erythritol kinase: G5C33_11515.
5) 2-Phospho-4-(cytidine 5'-diphospho)-2-C-methyl-D-erythritol <=> 2-C-Methyl-D-erythritol 2,4-cyclodiphosphate. 2-Phospho-4-(cytidine 5'-diphospho)-2-C-methyl-D-erythritol <=> 2-C-Methyl-D-erythritol 2,4-cyclodiphosphate + CMP (R05637, EC 4.6.1.12). Catalysed by 2-C-methyl-D-erythritol 4-phosphate cytidylyltransferase / 2-C-methyl-D-erythritol 2,4-cyclodiphosphate synthase: G5C33_11305.
6) 2-C-Methyl-D-erythritol 2,4-cyclodiphosphate <=> 1-Hydroxy-2-methyl-2-butenyl 4-diphosphate. 2-C-Methyl-D-erythritol 2,4-cyclodiphosphate + 2 Reduced ferredoxin <=> 1-Hydroxy-2-methyl-2-butenyl 4-diphosphate + H2O + 2 Oxidized ferredoxin (R08689, EC 1.17.7.1). Catalysed by (E)-4-hydroxy-3-methylbut-2-enyl-diphosphate synthase: ispG (G5C33_17320). Alternatively: 1-Hydroxy-2-methyl-2-butenyl 4-diphosphate + H2O + Oxidized flavodoxin <=> 2-C-Methyl-D-erythritol 2,4-cyclodiphosphate + Reduced flavodoxin (R10859, EC 1.17.7.3). Catalysed by (E)-4-hydroxy-3-methylbut-2-enyl-diphosphate synthase: ispG.
7) 1-Hydroxy-2-methyl-2-butenyl 4-diphosphate <=> Isopentenyl diphosphate. 1-Hydroxy-2-methyl-2-butenyl 4-diphosphate + 2 Reduced ferredoxin + 2 H+ <=> Isopentenyl diphosphate + 2 Oxidized ferredoxin + H2O (R05884, EC 1.17.7.4). Catalysed by 4-hydroxy-3-methylbut-2-en-1-yl diphosphate reductase: ispH (G5C33_04695).
8) Isopentenyl diphosphate <=> Dimethylallyl diphosphate. Reaction R01123. No gene is listed for this step.

[Pimeloyl-ACP biosynthesis, BioC-BioH pathway, malonyl-ACP => pimeloyl-ACP (module M00572, partly present)]
1) Malonyl-[acyl-carrier protein] <=> Malonyl-[acp] methyl ester. Reaction R09543. No gene is listed for this step.
2) Malonyl-[acp] methyl ester <=> 3-Ketoglutaryl-[acp] methyl ester. Malonyl-[acp] methyl ester + Malonyl-[acyl-carrier protein] <=> 3-Ketoglutaryl-[acp] methyl ester + CO2 + Acyl-carrier protein (R10115, EC 2.3.1.179). Catalysed by 3-oxoacyl-[acyl-carrier-protein] synthase II: fabF.
3) 3-Ketoglutaryl-[acp] methyl ester <=> 3-Hydroxyglutaryl-[acp] methyl ester. 3-Ketoglutaryl-[acp] methyl ester + NADPH + H+ <=> 3-Hydroxyglutaryl-[acp] methyl ester + NADP+ (R10116, EC 1.1.1.100). Catalysed by 3-oxoacyl-[acyl-carrier protein] reductase: fabG, G5C33_13270, G5C33_18030.
4) 3-Hydroxyglutaryl-[acp] methyl ester <=> Enoylglutaryl-[acp] methyl ester. 3-Hydroxyglutaryl-[acp] methyl ester <=> Enoylglutaryl-[acp] methyl ester + H2O (R10117, EC 4.2.1.59). Catalysed by 3-hydroxyacyl-[acyl-carrier-protein] dehydratase: fabZ.
5) Enoylglutaryl-[acp] methyl ester <=> Glutaryl-[acp] methyl ester. Enoylglutaryl-[acp] methyl ester + NADPH + H+ <=> Glutaryl-[acp] methyl ester + NADP+ (R10118, EC 1.3.1.10). Catalysed by enoyl-[acyl-carrier protein] reductase I: fabI.
6) Glutaryl-[acp] methyl ester <=> 3-Ketopimeloyl-[acp] methyl ester. Glutaryl-[acp] methyl ester + Malonyl-[acyl-carrier protein] <=> 3-Ketopimeloyl-[acp] methyl ester + CO2 + Acyl-carrier protein (R10119, EC 2.3.1.179). Catalysed by 3-oxoacyl-[acyl-carrier-protein] synthase II: fabF.
7) 3-Ketopimeloyl-[acp] methyl ester <=> 3-Hydroxypimeloyl-[acp] methyl ester. 3-Ketopimeloyl-[acp] methyl ester + NADPH + H+ <=> 3-Hydroxypimeloyl-[acp] methyl ester + NADP+ (R10120, EC 1.1.1.100). Catalysed by 3-oxoacyl-[acyl-carrier protein] reductase: fabG, G5C33_13270, G5C33_18030.
8) 3-Hydroxypimeloyl-[acp] methyl ester <=> Enoylpimeloyl-[acp] methyl ester. 3-Hydroxypimeloyl-[acp] methyl ester <=> Enoylpimeloyl-[acp] methyl ester + H2O (R10121, EC 4.2.1.59). Catalysed by 3-hydroxyacyl-[acyl-carrier-protein] dehydratase: fabZ.
9) Enoylpimeloyl-[acp] methyl ester <=> Pimeloyl-[acyl-carrier protein] methyl ester. Enoylpimeloyl-[acp] methyl ester + NADPH + H+ <=> Pimeloyl-[acyl-carrier protein] methyl ester + NADP+ (R10122, EC 1.3.1.10). Catalysed by enoyl-[acyl-carrier protein] reductase I: fabI.
10) Pimeloyl-[acyl-carrier protein] methyl ester <=> Pimeloyl-[acyl-carrier protein]. Reaction R09725. No gene is listed for this step.

[Ethylmalonyl pathway (module M00373, partly present)]
1) Acetyl-CoA <=> Acetoacetyl-CoA. Reaction R00238 (G5C33_05180, G5C33_10380, G5C33_10565, G5C33_13615, G5C33_13830, G5C33_15525, G5C33_17065), as in step 28 of module M00087.
2) Acetoacetyl-CoA <=> (R)-3-Hydroxybutanoyl-CoA. (R)-3-Hydroxybutanoyl-CoA + NADP+ <=> Acetoacetyl-CoA + NADPH + H+ (R01977, EC 1.1.1.36). Catalysed by acetoacetyl-CoA reductase: phbB (G5C33_19010).
3) (R)-3-Hydroxybutanoyl-CoA <=> Crotonoyl-CoA. Reaction R03027. No gene is listed for this step.
4) Crotonoyl-CoA <=> (2S)-Ethylmalonyl-CoA. Reaction R09291. No gene is listed for this step.
5) (2S)-Ethylmalonyl-CoA <=> (2R)-Ethylmalonyl-CoA (R09979, EC 5.1.99.1). Catalysed by methylmalonyl-CoA/ethylmalonyl-CoA epimerase: mce.
6) (2R)-Ethylmalonyl-CoA <=> (2S)-Methylsuccinyl-CoA. Reaction R09292. No gene is listed for this step.
7) (2S)-Methylsuccinyl-CoA <=> 2-Methylfumaryl-CoA. Reaction R09293. No gene is listed for this step.
8) 2-Methylfumaryl-CoA <=> L-erythro-3-Methylmalyl-CoA. Reaction R05076. No gene is listed for this step.
9) L-erythro-3-Methylmalyl-CoA <=> Propanoyl-CoA + Glyoxylate. Reaction R00934. No gene is listed for this step.
10) Glyoxylate <=> L-Malyl-CoA. Reaction R00473. No gene is listed for this step.
11) L-Malyl-CoA <=> (S)-Malate. Reaction R10612 (G5C33_12750), as in step 5 of module M00012.
12) From the product of step 9: Propanoyl-CoA <=> (S)-Methylmalonyl-CoA. Reaction R01859 (G5C33_10700, G5C33_10670), as in step 1 of module M00741.
13) (S)-Methylmalonyl-CoA <=> (R)-Methylmalonyl-CoA. Reaction R02765 (mce), as in step 2 of module M00741.
14) (R)-Methylmalonyl-CoA <=> Succinyl-CoA. Reaction R00833 (scpA), as in step 3 of module M00741.

[PreQ1 biosynthesis, GTP => 7-Aminomethyl-7-deazaguanine (module M00988, partly present)]
1) GTP <=> Formamidopyrimidine nucleoside triphosphate. Reaction R00428 (folE), as in step 1 of module M00126.
2) Formamidopyrimidine nucleoside triphosphate <=> 2,5-Diaminopyrimidine nucleoside triphosphate. Reaction R05046 (folE), as in step 2 of module M00126.
3) 2,5-Diaminopyrimidine nucleoside triphosphate <=> 2,5-Diamino-6-(5'-triphosphoryl-3',4'-trihydroxy-2'-oxopentyl)-amino-4-oxopyrimidine. Reaction R05048 (folE), as in step 3 of module M00126.
4) 2,5-Diamino-6-(5'-triphosphoryl-3',4'-trihydroxy-2'-oxopentyl)-amino-4-oxopyrimidine <=> 7,8-Dihydroneopterin 3'-triphosphate. Reaction R04639 (folE), as in step 4 of module M00126.
5) 7,8-Dihydroneopterin 3'-triphosphate <=> 6-Carboxy-5,6,7,8-tetrahydropterin. Reaction R09959. No gene is listed for this step.
6) 6-Carboxy-5,6,7,8-tetrahydropterin <=> 7-Carboxy-7-carbaguanine. 6-Carboxy-5,6,7,8-tetrahydropterin <=> 7-Carboxy-7-carbaguanine + Ammonia (R10002, EC 4.3.99.3). Catalysed by 7-carboxy-7-deazaguanine synthase: queE (G5C33_04490).
7) 7-Carboxy-7-carbaguanine <=> 7-Cyano-7-carbaguanine. 2 ATP + Ammonia + 7-Carboxy-7-carbaguanine <=> 2 AMP + 2 Diphosphate + 7-Cyano-7-carbaguanine (R09978, EC 6.3.4.20). Catalysed by 7-cyano-7-deazaguanine synthase: queC (G5C33_04485).
8) 7-Cyano-7-carbaguanine <=> 7-Aminomethyl-7-carbaguanine. 7-Aminomethyl-7-carbaguanine + 2 NADP+ <=> 7-Cyano-7-carbaguanine + 2 NADPH + 2 H+ (R07605, EC 1.7.1.13). Catalysed by 7-cyano-7-deazaguanine reductase: queF (G5C33_17745).

[De novo pyrimidine biosynthesis, glutamine (+ PRPP) => UMP (module M00051, partly present)]
1) L-Glutamine <=> Carbamoyl phosphate. 2 ATP + L-Glutamine + HCO3- + H2O <=> 2 ADP + Orthophosphate + L-Glutamate + Carbamoyl phosphate (R00575, EC 6.3.5.5). Catalysed by carbamoyl-phosphate synthase large subunit: carB (G5C33_12250); carbamoyl-phosphate synthase small subunit: carA (G5C33_12270).
2) Carbamoyl phosphate <=> N-Carbamoyl-L-aspartate. Carbamoyl phosphate + L-Aspartate <=> Orthophosphate + N-Carbamoyl-L-aspartate (R01397, EC 2.1.3.2). Catalysed by aspartate carbamoyltransferase catalytic subunit: G5C33_15150.
3) N-Carbamoyl-L-aspartate <=> (S)-Dihydroorotate. (S)-Dihydroorotate + H2O <=> N-Carbamoyl-L-aspartate (R01993, EC 3.5.2.3). Catalysed by dihydroorotase: G5C33_15155, G5C33_18360.
4) (S)-Dihydroorotate <=> Orotate. (S)-Dihydroorotate + Quinone <=> Orotate + Hydroquinone (R01868, EC 1.3.5.2). Catalysed by dihydroorotate dehydrogenase: G5C33_03990.
5) Orotate + 5-Phospho-alpha-D-ribose 1-diphosphate <=> Orotidine 5'-phosphate. Orotidine 5'-phosphate + Diphosphate <=> Orotate + 5-Phospho-alpha-D-ribose 1-diphosphate (R01870, EC 2.4.2.10). Catalysed by orotate phosphoribosyltransferase: G5C33_00075.
6) Orotidine 5'-phosphate <=> UMP. Orotidine 5'-phosphate <=> UMP + CO2 (R00965, EC 4.1.1.23). Catalysed by orotidine-5'-phosphate decarboxylase: pyrF (G5C33_11415).

[Ubiquinone biosynthesis, prokaryotes, chorismate (+ polyprenyl-PP) => ubiquinol (module M00117, partly present)]
1) Chorismate <=> 4-Hydroxybenzoate. Reaction R01302. No gene is listed for this step.
2) 4-Hydroxybenzoate + all-trans-Polyprenyl diphosphate <=> 4-Hydroxy-3-polyprenylbenzoate. all-trans-Polyprenyl diphosphate + 4-Hydroxybenzoate <=> 4-Hydroxy-3-polyprenylbenzoate + Diphosphate (R05000, EC 2.5.1.39). Catalysed by 4-hydroxybenzoate polyprenyltransferase: G5C33_17255.
3) 4-Hydroxy-3-polyprenylbenzoate <=> 2-Polyprenylphenol. Reaction R04985. No gene is listed for this step.
4) 2-Polyprenylphenol <=> 2-Polyprenyl-6-hydroxyphenol. Reaction R08768. No gene is listed for this step.
5) 2-Polyprenyl-6-hydroxyphenol <=> 2-Polyprenyl-6-methoxyphenol. 2-Polyprenyl-6-hydroxyphenol + S-Adenosyl-L-methionine <=> 2-Polyprenyl-6-methoxyphenol + S-Adenosyl-L-homocysteine (R08769, EC 2.1.1.222). Catalysed by 2-polyprenyl-6-hydroxyphenyl methylase / 3-demethylubiquinone-9 3-methyltransferase: ubiG (G5C33_02070).
6) 2-Polyprenyl-6-methoxyphenol <=> 2-Methoxy-6-all-trans-polyprenyl-1,4-benzoquinol. 2-Polyprenyl-6-methoxyphenol + Oxygen <=> 2-Methoxy-6-all-trans-polyprenyl-1,4-benzoquinol + H2O (R12658, EC 1.14.13.-). Catalysed by 2-octaprenyl-6-methoxyphenol hydroxylase: G5C33_01295.
7) 2-Methoxy-6-all-trans-polyprenyl-1,4-benzoquinol <=> 5-Methoxy-2-methyl-3-(all-trans-polyprenyl)benzene-1,4-diol. S-Adenosyl-L-methionine + 2-Methoxy-6-all-trans-polyprenyl-1,4-benzoquinol <=> S-Adenosyl-L-homocysteine + 5-Methoxy-2-methyl-3-(all-trans-polyprenyl)benzene-1,4-diol (R09737, EC 2.1.1.201). Catalysed by demethylmenaquinone methyltransferase / 2-methoxy-6-polyprenyl-1,4-benzoquinol methylase: G5C33_07015.
8) 5-Methoxy-2-methyl-3-(all-trans-polyprenyl)benzene-1,4-diol <=> 3-Demethylubiquinol. 5-Methoxy-2-methyl-3-(all-trans-polyprenyl)benzene-1,4-diol + Reduced acceptor + Oxygen <=> 3-Demethylubiquinol + Acceptor + H2O (R12067, EC 1.14.99.60). Catalysed by 3-demethoxyubiquinol 3-hydroxylase: G5C33_00700.
9) 3-Demethylubiquinol <=> Ubiquinol. S-Adenosyl-L-methionine + 3-Demethylubiquinol <=> S-Adenosyl-L-homocysteine + Ubiquinol (R12657, EC 2.1.1.64). Catalysed by 2-polyprenyl-6-hydroxyphenyl methylase / 3-demethylubiquinone-9 3-methyltransferase: ubiG.

[Siroheme biosynthesis, glutamyl-tRNA => siroheme (module M00846, partly present)]
1) L-Glutamyl-tRNA(Glu) <=> (S)-4-Amino-5-oxopentanoate. Reaction R04109. No gene is listed for this step.
2) (S)-4-Amino-5-oxopentanoate <=> 5-Aminolevulinate. Reaction R02272. No gene is listed for this step.
3) 5-Aminolevulinate <=> Porphobilinogen. Reaction R00036 (hemB), as in step 4 of module M00121.
4) Porphobilinogen <=> Hydroxymethylbilane. Reaction R00084 (hemC), as in step 5 of module M00121.
5) Hydroxymethylbilane <=> Uroporphyrinogen III. Reaction R03165 (G5C33_01760), as in step 6 of module M00121.
6) Uroporphyrinogen III <=> Precorrin 2. 2 S-Adenosyl-L-methionine + Uroporphyrinogen III <=> 2 S-Adenosyl-L-homocysteine + Precorrin 2 (R03194, EC 2.1.1.107). Catalysed by uroporphyrin-III C-methyltransferase / precorrin-2 dehydrogenase / sirohydrochlorin ferrochelatase: G5C33_02325; uroporphyrin-III C-methyltransferase: cobA (G5C33_12110).
7) Precorrin 2 <=> Sirohydrochlorin. Precorrin 2 + NAD+ <=> Sirohydrochlorin + NADH + H+ (R03947, EC 1.3.1.76). Catalysed by uroporphyrin-III C-methyltransferase / precorrin-2 dehydrogenase / sirohydrochlorin ferrochelatase: G5C33_02325.
8) Sirohydrochlorin <=> Siroheme. Siroheme + 2 H+ <=> Fe2+ + Sirohydrochlorin (R02864, EC 4.99.1.4). Catalysed by uroporphyrin-III C-methyltransferase / precorrin-2 dehydrogenase / sirohydrochlorin ferrochelatase: G5C33_02325.

[Methylcitrate cycle (module M00982, partly present)]
1) Oxaloacetate + Propanoyl-CoA <=> 2-Methylcitrate. Reaction R00931. No gene is listed for this step.
2) 2-Methylcitrate <=> 2-Methyl-trans-aconitate. Reaction R11263. No gene is listed for this step.
3) 2-Methyl-trans-aconitate <=> (Z)-But-2-ene-1,2,3-tricarboxylate. Reaction R11264. No gene is listed for this step.
  Alternative to steps 2-3: 2-Methylcitrate <=> (Z)-But-2-ene-1,2,3-tricarboxylate. 2-Methylcitrate <=> (Z)-But-2-ene-1,2,3-tricarboxylate + H2O (R04424, EC 4.2.1.79). Catalysed by 2-methylcitrate dehydratase: G5C33_02480.
4) (Z)-But-2-ene-1,2,3-tricarboxylate <=> (2S,3R)-3-Hydroxybutane-1,2,3-tricarboxylate. (2S,3R)-3-Hydroxybutane-1,2,3-tricarboxylate <=> (Z)-But-2-ene-1,2,3-tricarboxylate + H2O (R04425, EC 4.2.1.99). Catalysed by aconitate hydratase A / 2-methylisocitrate dehydratase: acnA.
5) (2S,3R)-3-Hydroxybutane-1,2,3-tricarboxylate <=> Succinate. (2S,3R)-3-Hydroxybutane-1,2,3-tricarboxylate <=> Pyruvate + Succinate (R00409, EC 4.1.3.30). Catalysed by isocitrate/methylisocitrate lyase: G5C33_05645.
6) Succinate <=> Fumarate. Reaction R02164 (G5C33_18005, G5C33_17995, sdhC, sdhD), as in step 8 of module M00009.
7) Fumarate <=> (S)-Malate. Reaction R01082 (fumC), as in step 9 of module M00009.
8) (S)-Malate <=> Oxaloacetate. Reaction R00342 (mdh), as in step 10 of module M00009.

[Formaldehyde assimilation, serine pathway (module M00346, partly present)]
1) Glycine <=> L-Serine. 5,10-Methylenetetrahydrofolate + Glycine + H2O <=> Tetrahydrofolate + L-Serine (R00945, EC 2.1.2.1). Catalysed by glycine hydroxymethyltransferase: G5C33_03445.
2) L-Serine <=> Hydroxypyruvate. Reaction R00588. No gene is listed for this step.
3) Hydroxypyruvate <=> D-Glycerate. Reaction R01388. No gene is listed for this step.
4) D-Glycerate <=> 2-Phospho-D-glycerate. D-Glycerate + ATP <=> 2-Phospho-D-glycerate + ADP (R08572, EC 2.7.1.165). Catalysed by glycerate 2-kinase: G5C33_02495.
5) 2-Phospho-D-glycerate <=> Phosphoenolpyruvate. Reaction R00658 (eno), as in step 9 of module M00001.
6) Phosphoenolpyruvate <=> Oxaloacetate. Reaction R00345 (ppc), as in step 3 of module M00173.
7) Oxaloacetate <=> (S)-Malate. Reaction R00342 (mdh), as in step 10 of module M00009.
8) (S)-Malate <=> L-Malyl-CoA. Reaction R01256. No gene is listed for this step.
9) L-Malyl-CoA <=> Glyoxylate. Reaction R00473. No gene is listed for this step.
10) Glyoxylate <=> Glycine. Reaction R00588. No gene is listed for this step.

[Thiamine biosynthesis, prokaryotes, AIR (+ DXP/tyrosine) => TMP/TPP (module M00127, partly present)]
1) Sulfur-carrier protein <=> Adenylyl-[sulfur-carrier protein]. Reaction R07459. No gene is listed for this step.
2) Adenylyl-[sulfur-carrier protein] <=> Thiocarboxy-[sulfur-carrier protein]. Reaction R07461. No gene is listed for this step.
3) New starting compound: L-Tyrosine <=> Iminoglycine. Reaction R10246. No gene is listed for this step.
4) 1-Deoxy-D-xylulose 5-phosphate + Iminoglycine + Thiocarboxy-[sulfur-carrier protein] <=> 2-[(2R,5Z)-2-Carboxy-4-methylthiazol-5(2H)-ylidene]ethyl phosphate. 1-Deoxy-D-xylulose 5-phosphate + Iminoglycine + Thiocarboxy-[sulfur-carrier protein] <=> 2-[(2R,5Z)-2-Carboxy-4-methylthiazol-5(2H)-ylidene]ethyl phosphate + Sulfur-carrier protein + 2 H2O (R10247, EC 2.8.1.10). Catalysed by thiazole synthase: thiS (G5C33_16460).
5) 2-[(2R,5Z)-2-Carboxy-4-methylthiazol-5(2H)-ylidene]ethyl phosphate <=> 2-(2-Carboxy-4-methylthiazol-5-yl)ethyl phosphate. Reaction R09977. No gene is listed for this step.
6) New starting compound: Aminoimidazole ribotide <=> 4-Amino-2-methyl-5-(phosphooxymethyl)pyrimidine. Aminoimidazole ribotide + S-Adenosyl-L-methionine <=> 4-Amino-2-methyl-5-(phosphooxymethyl)pyrimidine + 5'-Deoxyadenosine + L-Methionine + Formate + CO (R03472, EC 4.1.99.17). Catalysed by phosphomethylpyrimidine synthase: thiC (G5C33_02010).
7) 4-Amino-2-methyl-5-(phosphooxymethyl)pyrimidine <=> 4-Amino-5-hydroxymethyl-2-methylpyrimidine diphosphate. ATP + 4-Amino-2-methyl-5-(phosphooxymethyl)pyrimidine <=> ADP + 4-Amino-5-hydroxymethyl-2-methylpyrimidine diphosphate (R04509, EC 2.7.4.7). Catalysed by hydroxymethylpyrimidine/phosphomethylpyrimidine kinase: thiD (G5C33_18660).
8) 4-Amino-5-hydroxymethyl-2-methylpyrimidine diphosphate + 2-(2-Carboxy-4-methylthiazol-5-yl)ethyl phosphate <=> Thiamin monophosphate. 4-Amino-5-hydroxymethyl-2-methylpyrimidine diphosphate + 2-(2-Carboxy-4-methylthiazol-5-yl)ethyl phosphate <=> Thiamin monophosphate + Diphosphate + CO2 (R10712, EC 2.5.1.3). Catalysed by thiamine-phosphate pyrophosphorylase: G5C33_01260, thiE (G5C33_12520).
9) Thiamin monophosphate <=> Thiamin diphosphate. ATP + Thiamin monophosphate <=> ADP + Thiamin diphosphate (R00617, EC 2.7.4.16). Catalysed by thiamine-monophosphate kinase: thiL (G5C33_04825).

[Pyridoxal phosphate biosynthesis, erythrose-4P => pyridoxal-P (module M00124, partly present)]
1) D-Erythrose 4-phosphate <=> 4-Phospho-D-erythronate. Reaction R01825. No gene is listed for this step.
2) 4-Phospho-D-erythronate <=> 2-Oxo-3-hydroxy-4-phosphobutanoate. Reaction R04210. No gene is listed for this step.
3) 2-Oxo-3-hydroxy-4-phosphobutanoate <=> O-Phospho-4-hydroxy-L-threonine. O-Phospho-4-hydroxy-L-threonine + 2-Oxoglutarate <=> 2-Oxo-3-hydroxy-4-phosphobutanoate + L-Glutamate (R05085, EC 2.6.1.52). Catalysed by phosphoserine aminotransferase: G5C33_00630.
4) O-Phospho-4-hydroxy-L-threonine <=> 2-Amino-3-oxo-4-phosphonooxybutyrate. O-Phospho-4-hydroxy-L-threonine + NAD+ <=> 2-Amino-3-oxo-4-phosphonooxybutyrate + NADH + H+ (R05681, EC 1.1.1.262). Catalysed by 4-hydroxythreonine-4-phosphate dehydrogenase: pdxA (G5C33_12715).
5) 2-Amino-3-oxo-4-phosphonooxybutyrate <=> 3-Amino-2-oxopropyl phosphate. 2-Amino-3-oxo-4-phosphonooxybutyrate <=> 3-Amino-2-oxopropyl phosphate + CO2 (R07406, EC 1.1.1.262). Catalysed by 4-hydroxythreonine-4-phosphate dehydrogenase: pdxA.
6) 3-Amino-2-oxopropyl phosphate <=> Pyridoxine phosphate. 3-Amino-2-oxopropyl phosphate + 1-Deoxy-D-xylulose 5-phosphate <=> Pyridoxine phosphate + Orthophosphate + 2 H2O (R05838, EC 2.6.99.2). Catalysed by pyridoxine 5-phosphate synthase: G5C33_00070.
7) Pyridoxine phosphate <=> Pyridoxal phosphate. Pyridoxine phosphate + Oxygen <=> Hydrogen peroxide + Pyridoxal phosphate (R00278, EC 1.4.3.5). Catalysed by pyridoxamine 5'-phosphate oxidase: pdxH (G5C33_03270).

[Pyrimidine degradation, uracil => 3-hydroxypropanoate (module M00939, partly present)]
1) Uracil <=> (Z)-3-Ureidoacrylate peracid. Uracil + Reduced FMN + Oxygen <=> (Z)-3-Ureidoacrylate peracid + FMN (R09936, EC 1.14.99.46). Catalysed by pyrimidine oxygenase: rutA (G5C33_08835).
2) (Z)-3-Ureidoacrylate peracid <=> (Z)-3-Peroxyaminoacrylate. (Z)-3-Ureidoacrylate peracid + H2O <=> (Z)-3-Peroxyaminoacrylate + Carbamate (R09947, EC 3.5.1.110). Catalysed by ureidoacrylate peracid hydrolase: rutB (G5C33_08820).
3) (Z)-3-Peroxyaminoacrylate <=> Aminoacrylate (R09982). Catalysed by aminoacrylate peracid reductase: rutC (G5C33_08825).
4) Aminoacrylate <=> 3-Oxopropanoate. Aminoacrylate + H2O <=> 3-Oxopropanoate + Ammonia (R09983, EC 3.5.1.-). Catalysed by aminoacrylate hydrolase: rutD (G5C33_08830).
5) 3-Oxopropanoate <=> 3-Hydroxypropanoate. 3-Hydroxypropanoate + NADP+ <=> 3-Oxopropanoate + NADPH + H+ (R09289, EC 1.1.1.-). Catalysed by 3-hydroxypropanoate dehydrogenase: G5C33_03950.

[NAD biosynthesis, tryptophan => quinolinate => NAD (module M00912, partly present)]
1) L-Tryptophan <=> L-Formylkynurenine. L-Tryptophan + Oxygen <=> L-Formylkynurenine (R00678, EC 1.13.11.11). Catalysed by tryptophan 2,3-dioxygenase: G5C33_17790.
2) L-Formylkynurenine <=> L-Kynurenine. L-Formylkynurenine + H2O <=> Formate + L-Kynurenine (R01959, EC 3.5.1.9). Catalysed by arylformamidase: G5C33_13395.
3) L-Kynurenine <=> 3-Hydroxy-L-kynurenine. Reaction R01960. No gene is listed for this step.
4) 3-Hydroxy-L-kynurenine <=> 3-Hydroxyanthranilate. Reaction R02668. No gene is listed for this step.
5) 3-Hydroxyanthranilate <=> 2-Amino-3-carboxymuconate semialdehyde. Reaction R02665. No gene is listed for this step.
6) 2-Amino-3-carboxymuconate semialdehyde <=> Quinolinate. Quinolinate + H2O <=> 2-Amino-3-carboxymuconate semialdehyde (R04293). Non-enzymatic.
7) Quinolinate <=> Nicotinate D-ribonucleotide. Reaction R03348 (nadC), as in step 3 of module M00115.
8) Nicotinate D-ribonucleotide <=> Deamino-NAD+. Reaction R03005 (G5C33_00730), as in step 4 of module M00115.
9) Deamino-NAD+ <=> NAD+. Reaction R00257 (G5C33_08860), as in step 5 of module M00115.

[Tyrosine degradation, tyrosine => homogentisate (module M00044, partly present)]
1) L-Tyrosine <=> 3-(4-Hydroxyphenyl)pyruvate. L-Tyrosine + 2-Oxoglutarate <=> 3-(4-Hydroxyphenyl)pyruvate + L-Glutamate (R00734, EC 2.6.1.1, 2.6.1.9). Catalysed by aspartate aminotransferase: G5C33_01055; histidinol-phosphate aminotransferase: G5C33_00825, G5C33_13220.
2) 3-(4-Hydroxyphenyl)pyruvate <=> Homogentisate. 3-(4-Hydroxyphenyl)pyruvate + Oxygen <=> Homogentisate + CO2 (R02521, EC 1.13.11.27). Catalysed by 4-hydroxyphenylpyruvate dioxygenase: hppD (G5C33_10430).
3) Homogentisate <=> 4-Maleylacetoacetate. Homogentisate + Oxygen <=> 4-Maleylacetoacetate (R02519, EC 1.13.11.5). Catalysed by homogentisate 1,2-dioxygenase: G5C33_10425.
4) 4-Maleylacetoacetate <=> 4-Fumarylacetoacetate. Reaction R03181. No gene is listed for this step.
